# Microbial metabolism in diverse environments - Rathayibacter tanaceti
KEGG pathway rte01120
Organism: Rathayibacter tanaceti (Prokaryotes > Bacteria > Actinomycetota > Rathayibacter)
Derived from the reference map by orthology, which does not show that the pathway is active here.
Only part of this genome's gene assignments is listed here.
Class: Pathway map

Methylcitrate cycle (module M00982, complete in this genome)
Step 1: Oxaloacetate + Propanoyl-CoA <=> 2-Methylcitrate. 2-Methylcitrate + CoA <=> Propanoyl-CoA + Oxaloacetate + H2O (R00931, EC 2.3.3.5). Catalysed by 2-methylcitrate synthase: GSU10_07950.
Step 2: 2-Methylcitrate <=> 2-Methyl-trans-aconitate. Reaction R11263.
Step 3: 2-Methyl-trans-aconitate <=> (Z)-But-2-ene-1,2,3-tricarboxylate. Reaction R11264.
Step 4: (Z)-But-2-ene-1,2,3-tricarboxylate <=> (2S,3R)-3-Hydroxybutane-1,2,3-tricarboxylate. (2S,3R)-3-Hydroxybutane-1,2,3-tricarboxylate <=> (Z)-But-2-ene-1,2,3-tricarboxylate + H2O (R04425, EC 4.2.1.99). Catalysed by aconitate hydratase A / 2-methylisocitrate dehydratase: acnA (GSU10_07615).
Step 5: (2S,3R)-3-Hydroxybutane-1,2,3-tricarboxylate <=> Succinate. (2S,3R)-3-Hydroxybutane-1,2,3-tricarboxylate <=> Pyruvate + Succinate (R00409, EC 4.1.3.30). Catalysed by methylisocitrate lyase: prpB (GSU10_07955).
Step 6: Succinate <=> Fumarate. Quinone + Succinate <=> Hydroquinone + Fumarate (R02164, EC 1.3.5.1). Catalysed by succinate dehydrogenase flavoprotein subunit: GSU10_10680; succinate dehydrogenase iron-sulfur subunit: sdhB (GSU10_10685); succinate dehydrogenase cytochrome b subunit: sdhC (GSU10_10670); succinate dehydrogenase membrane anchor subunit: GSU10_10675.
Step 7: Fumarate <=> (S)-Malate. (S)-Malate <=> Fumarate + H2O (R01082, EC 4.2.1.2). Catalysed by fumarate hydratase, class II: GSU10_10005.
Step 8: (S)-Malate <=> Oxaloacetate. (S)-Malate + NAD+ <=> Oxaloacetate + NADH + H+ (R00342, EC 1.1.1.37). Catalysed by malate dehydrogenase: GSU10_02065. Alternatively: (S)-Malate + Quinone <=> Oxaloacetate + Hydroquinone (R00361, EC 1.1.5.4). Catalysed by malate dehydrogenase (quinone): GSU10_04075.

Formaldehyde assimilation, ribulose monophosphate pathway (module M00345, complete in this genome)
Step 1: D-Ribulose 5-phosphate + Formaldehyde <=> D-arabino-Hex-3-ulose 6-phosphate (R05338, EC 4.1.2.43). Catalysed by 3-hexulose-6-phosphate synthase: GSU10_14405.
Step 2: D-arabino-Hex-3-ulose 6-phosphate <=> D-Fructose 6-phosphate (R05339, EC 5.3.1.27). Catalysed by 6-phospho-3-hexuloisomerase: hxlB (GSU10_14410).
Step 3: D-Fructose 6-phosphate <=> D-Fructose 1,6-bisphosphate. ATP + D-Fructose 6-phosphate <=> ADP + D-Fructose 1,6-bisphosphate (R00756, EC 2.7.1.11). Catalysed by ATP-dependent phosphofructokinase / diphosphate-dependent phosphofructokinase: GSU10_12855.
Step 4: D-Fructose 1,6-bisphosphate <=> D-Glyceraldehyde 3-phosphate. D-Fructose 1,6-bisphosphate <=> Glycerone phosphate + D-Glyceraldehyde 3-phosphate (R01068, EC 4.1.2.13). Catalysed by fructose-bisphosphate aldolase, class II: fbaA (GSU10_09970).

Phosphate acetyltransferase-acetate kinase pathway, acetyl-CoA => acetate (module M00579, complete in this genome)
Step 1: Acetyl-CoA <=> Acetyl phosphate. Acetyl-CoA + Orthophosphate <=> CoA + Acetyl phosphate (R00230, EC 2.3.1.8). Catalysed by phosphate acetyltransferase: GSU10_03990.
Step 2: Acetyl phosphate <=> Acetate. ATP + Acetate <=> ADP + Acetyl phosphate (R00315, EC 2.7.2.1). Catalysed by acetate kinase: GSU10_03995.

Reductive citrate cycle (Arnon-Buchanan cycle) (module M00173, partly present)
Step 1: Acetyl-CoA <=> Pyruvate. Reaction R01196 or R10866.
Step 2: Pyruvate <=> Phosphoenolpyruvate. Reaction R00199 or R00206.
Step 3: Phosphoenolpyruvate <=> Oxaloacetate. Orthophosphate + Oxaloacetate <=> H2O + Phosphoenolpyruvate + CO2 (R00345, EC 4.1.1.31). Catalysed by phosphoenolpyruvate carboxylase: GSU10_06260.
Step 4: Oxaloacetate <=> (S)-Malate. Reaction R00342 (GSU10_02065), as in step 8 of module M00982.
Step 5: (S)-Malate <=> Fumarate. Reaction R01082 (GSU10_10005), as in step 7 of module M00982.
Step 6: Fumarate <=> Succinate. Reaction R02164 (GSU10_10680, sdhB, sdhC, GSU10_10675), as in step 6 of module M00982.
Step 7: Succinate <=> Succinyl-CoA. ATP + Succinate + CoA <=> ADP + Orthophosphate + Succinyl-CoA (R00405, EC 6.2.1.5). Catalysed by succinyl-CoA synthetase alpha subunit: sucD (GSU10_11660); succinyl-CoA synthetase beta subunit: sucC (GSU10_11665).
Step 8: Succinyl-CoA <=> 2-Oxoglutarate. Reaction R01197.
Step 9: 2-Oxoglutarate <=> Isocitrate. Isocitrate + NADP+ <=> 2-Oxoglutarate + CO2 + NADPH + H+ (R00267, EC 1.1.1.42). Catalysed by isocitrate dehydrogenase: GSU10_11610.
Step 10: Isocitrate <=> cis-Aconitate. Isocitrate <=> cis-Aconitate + H2O (R01900, EC 4.2.1.3). Catalysed by aconitate hydratase: acnA.
Step 11: cis-Aconitate <=> Citrate. Citrate <=> cis-Aconitate + H2O (R01325, EC 4.2.1.3). Catalysed by aconitate hydratase: acnA.
Step 12: Citrate <=> (3S)-Citryl-CoA. Reaction R01322.
Step 13: (3S)-Citryl-CoA <=> Oxaloacetate + Acetyl-CoA. Reaction R00354.

Pentose phosphate pathway (Pentose phosphate cycle) (module M00004, partly present)
Step 1: beta-D-Glucose 6-phosphate <=> D-Glucono-1,5-lactone 6-phosphate. Reaction R02736 or R10907.
Step 2: D-Glucono-1,5-lactone 6-phosphate <=> 6-Phospho-D-gluconate. D-Glucono-1,5-lactone 6-phosphate + H2O <=> 6-Phospho-D-gluconate (R02035, EC 3.1.1.31). Catalysed by 6-phosphogluconolactonase: pgl (GSU10_07170).
Step 3: 6-Phospho-D-gluconate <=> D-Ribulose 5-phosphate. 6-Phospho-D-gluconate + NADP+ <=> D-Ribulose 5-phosphate + CO2 + NADPH + H+ (R01528, EC 1.1.1.44). Catalysed by 6-phosphogluconate dehydrogenase: gnd (GSU10_00015), gndA (GSU10_04570). Alternatively: 6-Phospho-D-gluconate + NAD+ <=> D-Ribulose 5-phosphate + CO2 + NADH + H+ (R10221, EC 1.1.1.343). Catalysed by 6-phosphogluconate dehydrogenase: gnd, gndA.
Step 4: D-Ribulose 5-phosphate <=> D-Xylulose 5-phosphate (R01529, EC 5.1.3.1). Catalysed by ribulose-phosphate 3-epimerase: rpe (GSU10_06935).
Step 5: From the product of step 3: D-Ribulose 5-phosphate <=> D-Ribose 5-phosphate. D-Ribose 5-phosphate <=> D-Ribulose 5-phosphate (R01056, EC 5.3.1.6). Catalysed by ribose 5-phosphate isomerase B: GSU10_07935.
Step 6: D-Ribose 5-phosphate + D-Xylulose 5-phosphate <=> Sedoheptulose 7-phosphate + D-Glyceraldehyde 3-phosphate. Reaction R01641.
Step 7: Sedoheptulose 7-phosphate + D-Glyceraldehyde 3-phosphate <=> D-Erythrose 4-phosphate + D-Fructose 6-phosphate. Reaction R08575.
Step 8: D-Erythrose 4-phosphate + D-Xylulose 5-phosphate <=> D-Fructose 6-phosphate + D-Glyceraldehyde 3-phosphate. Reaction R01067.
Step 9: D-Fructose 6-phosphate <=> alpha-D-Glucose 6-phosphate. alpha-D-Glucose 6-phosphate <=> D-Fructose 6-phosphate (R13199, EC 5.3.1.9). Catalysed by glucose-6-phosphate isomerase: GSU10_07185.
Step 10: alpha-D-Glucose 6-phosphate <=> beta-D-Glucose 6-phosphate (R02739, EC 5.3.1.9). Catalysed by glucose-6-phosphate isomerase: GSU10_07185.

Reductive pentose phosphate cycle (Calvin cycle) (module M00165, partly present)
Step 1: CO2 + D-Ribulose 1,5-bisphosphate <=> 3-Phospho-D-glycerate. Reaction R00024.
Step 2: 3-Phospho-D-glycerate <=> 3-Phospho-D-glyceroyl phosphate. ATP + 3-Phospho-D-glycerate <=> ADP + 3-Phospho-D-glyceroyl phosphate (R01512, EC 2.7.2.3). Catalysed by phosphoglycerate kinase: pgk (GSU10_07150).
Step 3: 3-Phospho-D-glyceroyl phosphate <=> D-Glyceraldehyde 3-phosphate. D-Glyceraldehyde 3-phosphate + Orthophosphate + NAD+ <=> 3-Phospho-D-glyceroyl phosphate + NADH + H+ (R01061, EC 1.2.1.12). Catalysed by glyceraldehyde 3-phosphate dehydrogenase (phosphorylating): gap (GSU10_07145).
Step 4: D-Glyceraldehyde 3-phosphate <=> Glycerone phosphate. Reaction R01015.
Step 5: D-Glyceraldehyde 3-phosphate + Glycerone phosphate <=> D-Fructose 1,6-bisphosphate. Reaction R01068 (fbaA), as in step 4 of module M00345.
Step 6: D-Fructose 1,6-bisphosphate <=> D-Fructose 6-phosphate. D-Fructose 1,6-bisphosphate + H2O <=> D-Fructose 6-phosphate + Orthophosphate (R00762, EC 3.1.3.11). Catalysed by fructose-1,6-bisphosphatase II: GSU10_03080, glpX (GSU10_09965).
Step 7: D-Fructose 6-phosphate + D-Glyceraldehyde 3-phosphate <=> D-Erythrose 4-phosphate + D-Xylulose 5-phosphate. Reaction R01067.
Step 8: D-Erythrose 4-phosphate + Glycerone phosphate <=> Sedoheptulose 1,7-bisphosphate. Sedoheptulose 1,7-bisphosphate <=> Glycerone phosphate + D-Erythrose 4-phosphate (R01829, EC 4.1.2.13). Catalysed by fructose-bisphosphate aldolase, class II: fbaA.
Step 9: From the product of step 7: D-Erythrose 4-phosphate + D-Fructose 6-phosphate <=> Sedoheptulose 7-phosphate + D-Glyceraldehyde 3-phosphate. Reaction R08575.
Step 10: From the product of step 8: Sedoheptulose 1,7-bisphosphate <=> Sedoheptulose 7-phosphate. Reaction R01845.
Step 11: Sedoheptulose 7-phosphate + D-Glyceraldehyde 3-phosphate <=> D-Ribose 5-phosphate + D-Xylulose 5-phosphate. Reaction R01641.
Step 12: D-Ribose 5-phosphate <=> D-Ribulose 5-phosphate. Reaction R01056 (GSU10_07935), as in step 5 of module M00004.
Step 13: From the product of step 11: D-Xylulose 5-phosphate <=> D-Ribulose 5-phosphate. Reaction R01529 (rpe), as in step 4 of module M00004.
Step 14: D-Ribulose 5-phosphate <=> D-Ribulose 1,5-bisphosphate. Reaction R01523.

F420 biosynthesis, archaea (module M00378, partly present)
Step 1: 5-Amino-6-(1-D-ribitylamino)uracil <=> 5-Amino-5-(4-hydroxybenzyl)-6-(D-ribitylimino)-5,6-dihydrouracil. 5-Amino-6-(1-D-ribitylamino)uracil + L-Tyrosine + S-Adenosyl-L-methionine <=> 5-Amino-5-(4-hydroxybenzyl)-6-(D-ribitylimino)-5,6-dihydrouracil + Iminoglycine + L-Methionine + 5'-Deoxyadenosine (R12161, EC 2.5.1.147). Catalysed by FO synthase: cofG (GSU10_11030).
Step 2: 5-Amino-5-(4-hydroxybenzyl)-6-(D-ribitylimino)-5,6-dihydrouracil <=> 7,8-Didemethyl-8-hydroxy-5-deazariboflavin. 5-Amino-5-(4-hydroxybenzyl)-6-(D-ribitylimino)-5,6-dihydrouracil + S-Adenosyl-L-methionine <=> 7,8-Didemethyl-8-hydroxy-5-deazariboflavin + Ammonia + L-Methionine + 5'-Deoxyadenosine (R12162, EC 4.3.1.32). Catalysed by FO synthase: cofG.
Step 3: New starting compound: (2S)-2-Phospholactate <=> (2S)-Lactyl-2-diphospho-5'-guanosine. (2S)-2-Phospholactate + GTP <=> (2S)-Lactyl-2-diphospho-5'-guanosine + Diphosphate (R09397, EC 2.7.7.68). Catalysed by 2-phospho-L-lactate/phosphoenolpyruvate guanylyltransferase: cofC (GSU10_09065).
Step 4: (2S)-Lactyl-2-diphospho-5'-guanosine + 7,8-Didemethyl-8-hydroxy-5-deazariboflavin <=> Coenzyme F420-0. 7,8-Didemethyl-8-hydroxy-5-deazariboflavin + (2S)-Lactyl-2-diphospho-5'-guanosine <=> Coenzyme F420-0 + GMP (R09398, EC 2.7.8.28). Catalysed by LPPG:FO 2-phospho-L-lactate transferase: GSU10_08575.
Step 5: Coenzyme F420-0 <=> Coenzyme F420-1. Coenzyme F420-0 + GTP + L-Glutamate <=> Coenzyme F420-1 + GDP + Orthophosphate (R09399, EC 6.3.2.31). Catalysed by coenzyme F420-0:L-glutamate ligase / coenzyme F420-1:gamma-L-glutamate ligase: cofE (GSU10_09070).
Step 6: Coenzyme F420-1 <=> Coenzyme F420. Coenzyme F420-1 + GTP + L-Glutamate <=> Coenzyme F420 + GDP + Orthophosphate (R09400, EC 6.3.2.34). Catalysed by coenzyme F420-0:L-glutamate ligase / coenzyme F420-1:gamma-L-glutamate ligase: cofE.

Further reactions
Acetyl-CoA <=> Malonyl-CoA. ATP + Acetyl-CoA + HCO3- <=> ADP + Orthophosphate + Malonyl-CoA (R00742, EC 6.4.1.2). Catalysed by acetyl-CoA/propionyl-CoA/long-chain acyl-CoA carboxylase, biotin carboxylase, biotin carboxyl carrier protein: GSU10_10595.
Propenoyl-CoA <=> Propanoyl-CoA. Propanoyl-CoA + NADP+ <=> Propenoyl-CoA + NADPH + H+ (R00919, EC 1.3.1.-). Catalysed by acrylyl-CoA reductase (NADPH): GSU10_12880.
Propanoyl-CoA <=> (S)-Methylmalonyl-CoA. ATP + Propanoyl-CoA + HCO3- <=> ADP + Orthophosphate + (S)-Methylmalonyl-CoA (R01859, EC 6.4.1.3). Catalysed by acetyl-CoA/propionyl-CoA/long-chain acyl-CoA carboxylase, biotin carboxylase, biotin carboxyl carrier protein: GSU10_10595; propionyl-CoA/long-chain acyl-CoA carboxylase carboxyl transferase subunit: GSU10_10555.
Acetoacetyl-CoA <=> Acetyl-CoA. 2 Acetyl-CoA <=> CoA + Acetoacetyl-CoA (R00238, EC 2.3.1.16, 2.3.1.9). Catalysed by acetyl-CoA C-acetyltransferase: GSU10_10825; acetyl-CoA acyltransferase: GSU10_07600.
Oxaloacetate + Acetyl-CoA <=> Citrate. Citrate + CoA <=> Acetyl-CoA + H2O + Oxaloacetate (R00351, EC 2.3.3.1, 2.3.3.5). Catalysed by citrate synthase: GSU10_09720; 2-methylcitrate synthase: GSU10_07950.
Isocitrate <=> Oxalosuccinate. Isocitrate + NADP+ <=> Oxalosuccinate + NADPH + H+ (R01899, EC 1.1.1.42). Catalysed by isocitrate dehydrogenase: GSU10_11610.
Oxalosuccinate <=> 2-Oxoglutarate. Oxalosuccinate <=> 2-Oxoglutarate + CO2 (R00268, EC 1.1.1.42). Catalysed by isocitrate dehydrogenase: GSU10_11610.
2-Oxoglutarate <=> L-Glutamate. L-Glutamate + NADP+ + H2O <=> 2-Oxoglutarate + Ammonia + NADPH + H+ (R00248, EC 1.4.1.13). Catalysed by glutamate synthase (NADPH) large chain: gltB (GSU10_06990); glutamate synthase (NADPH) small chain: gltD (GSU10_06995).
5-Aminopentanoate <=> 5-Oxopentanoate. 5-Aminopentanoate + 2-Oxoglutarate <=> 5-Oxopentanoate + L-Glutamate (R02274, EC 2.6.1.48). Catalysed by 4-aminobutyrate aminotransferase / (S)-3-amino-2-methylpropionate transaminase / 5-aminovalerate transaminase: GSU10_09395, gabT (GSU10_09410).
5-Oxopentanoate <=> Glutarate. 5-Oxopentanoate + NAD+ + H2O <=> Glutarate + NADH + H+ (R02401, EC 1.2.1.20). Catalysed by succinate-semialdehyde dehydrogenase / glutarate-semialdehyde dehydrogenase: GSU10_13380.
Glutaryl-CoA <=> Crotonoyl-CoA. Glutaryl-CoA + Electron-transferring flavoprotein <=> Crotonoyl-CoA + Reduced electron-transferring flavoprotein + CO2 (R02488, EC 1.3.8.6). Catalysed by glutaryl-CoA dehydrogenase: GSU10_10410.
Glycine <=> L-Serine. 5,10-Methylenetetrahydrofolate + Glycine + H2O <=> Tetrahydrofolate + L-Serine (R00945, EC 2.1.2.1). Catalysed by glycine hydroxymethyltransferase: GSU10_11575.
D-Glycerate <=> 2-Phospho-D-glycerate. D-Glycerate + ATP <=> 2-Phospho-D-glycerate + ADP (R08572, EC 2.7.1.165). Catalysed by glycerate 2-kinase: GSU10_03730.
2-Phospho-D-glycerate <=> Phosphoenolpyruvate. 2-Phospho-D-glycerate <=> Phosphoenolpyruvate + H2O (R00658, EC 4.2.1.11). Catalysed by enolase 1/2/3: GSU10_04640.
3-Oxoadipyl-CoA <=> Succinyl-CoA. Succinyl-CoA + Acetyl-CoA <=> CoA + 3-Oxoadipyl-CoA (R00829, EC 2.3.1.16). Catalysed by acetyl-CoA acyltransferase: GSU10_07600.
5,10-Methylenetetrahydromethanopterin <=> 5-Methyl-5,6,7,8-tetrahydromethanopterin. 5,10-Methylenetetrahydromethanopterin + Reduced coenzyme F420 <=> 5-Methyl-5,6,7,8-tetrahydromethanopterin + Coenzyme F420 (R04464, EC 1.5.98.2). Catalysed by 5,10-methylenetetrahydromethanopterin reductase: GSU10_11605.
Acetate <=> Acetyl-CoA. ATP + Acetate + CoA <=> AMP + Diphosphate + Acetyl-CoA (R00235, EC 6.2.1.1). Catalysed by acetyl-CoA synthetase: acs (GSU10_00590), acs (GSU10_04145), GSU10_14790.
(2R)-O-Phospho-3-sulfolactate <=> (2R)-3-Sulfolactate. (2R)-O-Phospho-3-sulfolactate + H2O <=> (2R)-3-Sulfolactate + Orthophosphate (R05789, EC 3.1.3.71). Catalysed by 2-phosphosulfolactate phosphatase: GSU10_12180.
(2R)-3-Sulfolactate <=> 3-Sulfopyruvate. (2R)-3-Sulfolactate + NAD+ <=> 3-Sulfopyruvate + NADH + H+ (R07136, EC 1.1.1.37). Catalysed by malate dehydrogenase: GSU10_02065.
Ascorbate <=> L-Ascorbate 6-phosphate. Protein N(pi)-phospho-L-histidine + Ascorbate <=> Protein histidine + L-Ascorbate 6-phosphate (R07671, EC 2.7.1.194). Catalysed by ascorbate PTS system EIIA or EIIAB component: GSU10_10620; ascorbate PTS system EIIB component: GSU10_10615.
L-Ribulose 5-phosphate <=> D-Xylulose 5-phosphate (R05850, EC 5.1.3.4). Catalysed by L-ribulose-5-phosphate 4-epimerase: GSU10_01900.
3-Oxopropanoate <=> Acetyl-CoA. 3-Oxopropanoate + CoA + NAD+ <=> Acetyl-CoA + CO2 + NADH + H+ (R00705, EC 1.2.1.18, 1.2.1.27). Catalysed by malonate-semialdehyde dehydrogenase (acetylating) / methylmalonate-semialdehyde dehydrogenase: mmsA (GSU10_03565).
3-Oxopropanoate <=> Acetyl-CoA. 3-Oxopropanoate + CoA + NADP+ <=> Acetyl-CoA + CO2 + NADPH + H+ (R00706, EC 1.2.1.18). Catalysed by malonate-semialdehyde dehydrogenase (acetylating) / methylmalonate-semialdehyde dehydrogenase: mmsA.
Glycolate <=> Glyoxylate. Glycolate + Oxygen <=> Glyoxylate + Hydrogen peroxide (R00475, EC 1.1.3.15). Catalysed by glycolate dehydrogenase FAD-linked subunit: GSU10_06115, GSU10_06590.
Glycolate <=> Glyoxylate. Glycolate + Acceptor <=> Glyoxylate + Reduced acceptor (R00476, EC 1.1.99.14). Catalysed by glycolate dehydrogenase FAD-linked subunit: GSU10_06115, GSU10_06590.
Pyruvate <=> Phosphoenolpyruvate. ATP + Pyruvate <=> ADP + Phosphoenolpyruvate (R00200, EC 2.7.1.40). Catalysed by pyruvate kinase: pyk (GSU10_07000).
Phosphoenolpyruvate <=> Enolpyruvoyl-2-diphospho-5'-guanosine. Phosphoenolpyruvate + GTP <=> Enolpyruvoyl-2-diphospho-5'-guanosine + Diphosphate (R12646, EC 2.7.7.105). Catalysed by 2-phospho-L-lactate/phosphoenolpyruvate guanylyltransferase: cofC.
Enolpyruvoyl-2-diphospho-5'-guanosine + 7,8-Didemethyl-8-hydroxy-5-deazariboflavin <=> Dehydro coenzyme F420-0. Enolpyruvoyl-2-diphospho-5'-guanosine + 7,8-Didemethyl-8-hydroxy-5-deazariboflavin <=> GMP + Dehydro coenzyme F420-0 (R12648, EC 2.7.8.28). Catalysed by LPPG:FO 2-phospho-L-lactate transferase: GSU10_08575.
Pyruvate <=> Acetyl-CoA. Pyruvate + CoA + NAD+ <=> Acetyl-CoA + CO2 + NADH + H+ (R00209, EC 1.2.1.104). Catalysed by pyruvate dehydrogenase E1 component: aceE (GSU10_08620); dihydrolipoyl dehydrogenase: lpdA (GSU10_00615), lpdA (GSU10_07700); pyruvate dehydrogenase E2 component (dihydrolipoyllysine-residue acetyltransferase): sucB (GSU10_07705).
Succinate semialdehyde <=> Succinate. Succinate semialdehyde + NAD+ + H2O <=> Succinate + NADH + H+ (R00713, EC 1.2.1.16). Catalysed by succinate-semialdehyde dehydrogenase / glutarate-semialdehyde dehydrogenase: GSU10_13380.
Succinate semialdehyde <=> Succinate. Succinate semialdehyde + NADP+ + H2O <=> Succinate + NADPH + H+ (R00714, EC 1.2.1.16, 1.2.1.79). Catalysed by succinate-semialdehyde dehydrogenase / glutarate-semialdehyde dehydrogenase: GSU10_13380.
Oxaloacetate <=> Phosphoenolpyruvate. GTP + Oxaloacetate <=> GDP + Phosphoenolpyruvate + CO2 (R00431, EC 4.1.1.32). Catalysed by phosphoenolpyruvate carboxykinase (GTP): GSU10_10770.
Oxaloacetate <=> Phosphoenolpyruvate. ITP + Oxaloacetate <=> IDP + Phosphoenolpyruvate + CO2 (R00726, EC 4.1.1.32). Catalysed by phosphoenolpyruvate carboxykinase (GTP): GSU10_10770.
L-Glutamate <=> L-Glutamine. 2 L-Glutamate + NADP+ <=> L-Glutamine + 2-Oxoglutarate + NADPH + H+ (R00114, EC 1.4.1.13). Catalysed by glutamate synthase (NADPH) large chain: gltB; glutamate synthase (NADPH) small chain: gltD.
2-Oxoglutarate <=> Succinyl-CoA. 2-Oxoglutarate + CoA + NAD+ <=> Succinyl-CoA + CO2 + NADH + H+ (R08549, EC 1.2.1.105). Catalysed by dihydrolipoyl dehydrogenase: lpdA; multifunctional 2-oxoglutarate metabolism enzyme: GSU10_10210.
4-Aminobutanoate <=> Succinate semialdehyde. 4-Aminobutanoate + 2-Oxoglutarate <=> Succinate semialdehyde + L-Glutamate (R01648, EC 2.6.1.19). Catalysed by 4-aminobutyrate aminotransferase / (S)-3-amino-2-methylpropionate transaminase / 5-aminovalerate transaminase: GSU10_09395, gabT.
(S)-4-Amino-5-oxopentanoate <=> 5-Aminolevulinate. 5-Aminolevulinate <=> (S)-4-Amino-5-oxopentanoate (R02272, EC 5.4.3.8). Catalysed by glutamate-1-semialdehyde 2,1-aminomutase: hemL (GSU10_12900).
5-Aminolevulinate <=> Porphobilinogen. 2 5-Aminolevulinate <=> Porphobilinogen + 2 H2O (R00036, EC 4.2.1.24). Catalysed by porphobilinogen synthase: hemB (GSU10_12905).
Porphobilinogen <=> Hydroxymethylbilane. 4 Porphobilinogen + H2O <=> Hydroxymethylbilane + 4 Ammonia (R00084, EC 2.5.1.61). Catalysed by hydroxymethylbilane synthase: hemC (GSU10_12915).
Hydroxymethylbilane <=> Uroporphyrinogen III. Hydroxymethylbilane <=> Uroporphyrinogen III + H2O (R03165, EC 4.2.1.75). Catalysed by uroporphyrinogen-III synthase: GSU10_12910.
3-Phospho-D-glycerate <=> 3-Phosphonooxypyruvate. 3-Phospho-D-glycerate + NAD+ <=> 3-Phosphonooxypyruvate + NADH + H+ (R01513, EC 1.1.1.95). Catalysed by D-3-phosphoglycerate dehydrogenase / 2-oxoglutarate reductase: GSU10_05170.
D-Fructose 6-phosphate <=> D-Fructose 1,6-bisphosphate. Diphosphate + D-Fructose 6-phosphate <=> Orthophosphate + D-Fructose 1,6-bisphosphate (R00764, EC 2.7.1.90). Catalysed by ATP-dependent phosphofructokinase / diphosphate-dependent phosphofructokinase: GSU10_12855.
D-Ribose 5-phosphate <=> 5-Phospho-alpha-D-ribose 1-diphosphate. ATP + D-Ribose 5-phosphate <=> AMP + 5-Phospho-alpha-D-ribose 1-diphosphate (R01049, EC 2.7.6.1). Catalysed by ribose-phosphate pyrophosphokinase: GSU10_04555.
L-Serine <=> O-Acetyl-L-serine. L-Serine + Acetyl-CoA <=> O-Acetyl-L-serine + CoA (R00586, EC 2.3.1.30). Catalysed by serine O-acetyltransferase: cysE (GSU10_02720).
Hydrogen sulfide + O-Acetyl-L-serine <=> Acetate + L-Cysteine. O-Acetyl-L-serine + Hydrogen sulfide <=> L-Cysteine + Acetate (R00897, EC 2.5.1.47). Catalysed by cysteine synthase: cysK (GSU10_02715).
L-Serine <=> 5,10-Methylenetetrahydromethanopterin. L-Serine + 5,6,7,8-Tetrahydromethanopterin <=> 5,10-Methylenetetrahydromethanopterin + Glycine + H2O (R09099, EC 2.1.2.1). Catalysed by glycine hydroxymethyltransferase: GSU10_11575.
2-Phospho-D-glycerate <=> 3-Phospho-D-glycerate (R01518, EC 5.4.2.11). Catalysed by 2,3-bisphosphoglycerate-dependent phosphoglycerate mutase: GSU10_11410.
alpha-D-Glucose 6-phosphate <=> beta-D-Fructose 6-phosphate (R02740, EC 5.3.1.9). Catalysed by glucose-6-phosphate isomerase: GSU10_07185.
Formaldehyde <=> Formate. Formaldehyde + NAD+ + H2O <=> Formate + NADH + H+ (R00604, EC 1.2.1.46). Catalysed by glutathione-independent formaldehyde dehydrogenase: fdhA (GSU10_04045).
D-Gluconic acid <=> 6-Phospho-D-gluconate. ATP + D-Gluconic acid <=> ADP + 6-Phospho-D-gluconate (R01737, EC 2.7.1.12). Catalysed by gluconokinase: GSU10_06190.
L-Aspartate 4-semialdehyde <=> (2S,4S)-4-Hydroxy-2,3,4,5-tetrahydrodipicolinate. L-Aspartate 4-semialdehyde + Pyruvate <=> (2S,4S)-4-Hydroxy-2,3,4,5-tetrahydrodipicolinate + H2O (R10147, EC 4.3.3.7). Catalysed by 4-hydroxy-tetrahydrodipicolinate synthase: dapA (GSU10_05595).
3-Oxopimeloyl-CoA <=> Glutaryl-CoA. 3-Oxopimeloyl-CoA + CoA <=> Glutaryl-CoA + Acetyl-CoA (R05586, EC 2.3.1.16). Catalysed by acetyl-CoA acyltransferase: GSU10_07600.
Urate <=> 5-Hydroxyisourate. Urate + Oxygen + H2O <=> 5-Hydroxyisourate + Hydrogen peroxide (R02106, EC 1.7.3.3). Catalysed by urate oxidase: pucL (GSU10_08445).
5-Hydroxyisourate <=> 5-Hydroxy-2-oxo-4-ureido-2,5-dihydro-1H-imidazole-5-carboxylate. 5-Hydroxyisourate + H2O <=> 5-Hydroxy-2-oxo-4-ureido-2,5-dihydro-1H-imidazole-5-carboxylate (R06601, EC 3.5.2.17). Catalysed by 5-hydroxyisourate hydrolase: uraH (GSU10_08460).
5-Hydroxy-2-oxo-4-ureido-2,5-dihydro-1H-imidazole-5-carboxylate <=> (S)-Allantoin. 5-Hydroxy-2-oxo-4-ureido-2,5-dihydro-1H-imidazole-5-carboxylate <=> (S)-Allantoin + CO2 (R06604, EC 4.1.1.97). Catalysed by 2-oxo-4-hydroxy-4-carboxy-5-ureidoimidazoline decarboxylase: uraD (GSU10_08465).
(S)-Allantoin <=> Allantoate. (S)-Allantoin + H2O <=> Allantoate (R02425, EC 3.5.2.5). Catalysed by allantoinase: allB (GSU10_08440).
Ammonia <=> L-Glutamine. ATP + L-Glutamate + Ammonia <=> ADP + Orthophosphate + L-Glutamine (R00253, EC 6.3.1.2). Catalysed by glutamine synthetase: glnA (GSU10_07725), GSU10_07735.
1,3,7-Trimethyluric acid <=> 3,6,8-Trimethylallantoin. 1,3,7-Trimethyluric acid + Oxygen + 2 H2O <=> 3,6,8-Trimethylallantoin + CO2 + Hydrogen peroxide (R07981, EC 1.7.3.3). Catalysed by urate oxidase: pucL.
Acrylic acid <=> Acrylamide. Acrylic acid + Ammonia <=> Acrylamide + H2O (R05551, EC 3.5.1.4). Catalysed by amidase: GSU10_04700, GSU10_08495.
O-Succinyl-L-homoserine + Hydrogen sulfide <=> L-Homocysteine + Succinate (R01288, EC 2.5.1.48). Catalysed by cystathionine gamma-synthase: GSU10_03665.
Thiosulfate <=> Sulfite. Thiosulfate + Cyanide ion <=> Sulfite + Thiocyanate (R01931, EC 2.8.1.1). Catalysed by thiosulfate/3-mercaptopyruvate sulfurtransferase: GSU10_04425, GSU10_07575.
D-Glucose 1-phosphate <=> UDP-glucose. UTP + D-Glucose 1-phosphate <=> Diphosphate + UDP-glucose (R00289, EC 2.7.7.9). Catalysed by UTP--glucose-1-phosphate uridylyltransferase: galU (GSU10_10905).
O-Phospho-L-serine <=> L-Serine. O-Phospho-L-serine + H2O <=> L-Serine + Orthophosphate (R00582, EC 3.1.3.3). Catalysed by phosphoserine phosphatase: serB (GSU10_07280).
D-Fructose 1-phosphate <=> Glycerone phosphate. D-Fructose 1-phosphate <=> Glycerone phosphate + D-Glyceraldehyde (R02568, EC 4.1.2.13). Catalysed by fructose-bisphosphate aldolase, class II: fbaA.
alpha-D-Glucose <=> beta-D-Glucose (R01602, EC 5.1.3.3). Catalysed by aldose 1-epimerase: GSU10_11545.
beta-D-Glucose <=> beta-D-Glucose 6-phosphate. ATP + beta-D-Glucose <=> ADP + beta-D-Glucose 6-phosphate (R01600, EC 2.7.1.2). Catalysed by glucokinase: GSU10_06315.
alpha-D-Glucose <=> alpha-D-Glucose 6-phosphate. ATP + alpha-D-Glucose <=> ADP + alpha-D-Glucose 6-phosphate (R01786, EC 2.7.1.2). Catalysed by glucokinase: GSU10_06315.
myo-Inositol <=> 2,4,6/3,5-Pentahydroxycyclohexanone. myo-Inositol + NAD+ <=> 2,4,6/3,5-Pentahydroxycyclohexanone + NADH + H+ (R01183, EC 1.1.1.18). Catalysed by myo-inositol 2-dehydrogenase / D-chiro-inositol 1-dehydrogenase: GSU10_03545.
2,4,6/3,5-Pentahydroxycyclohexanone <=> 3D-3,5/4-Trihydroxycyclohexane-1,2-dione. 2,4,6/3,5-Pentahydroxycyclohexanone <=> 3D-3,5/4-Trihydroxycyclohexane-1,2-dione + H2O (R02782, EC 4.2.1.44). Catalysed by inosose dehydratase: GSU10_00405, GSU10_03550.
3D-3,5/4-Trihydroxycyclohexane-1,2-dione <=> 5-Deoxy-D-glucuronate. 3D-3,5/4-Trihydroxycyclohexane-1,2-dione + H2O <=> 5-Deoxy-D-glucuronate (R08603, EC 3.7.1.22). Catalysed by 3D-(3,5/4)-trihydroxycyclohexane-1,2-dione acylhydrolase (decyclizing): iolD (GSU10_03555).
5-Deoxy-D-glucuronate <=> 2-Deoxy-5-keto-D-gluconic acid (R08503, EC 5.3.1.30). Catalysed by 5-deoxy-glucuronate isomerase: iolB (GSU10_03560).
2-Deoxy-5-keto-D-gluconic acid <=> 2-Deoxy-5-keto-D-gluconic acid 6-phosphate. 2-Deoxy-5-keto-D-gluconic acid + ATP <=> 2-Deoxy-5-keto-D-gluconic acid 6-phosphate + ADP (R05661, EC 2.7.1.92). Catalysed by 5-dehydro-2-deoxygluconokinase: iolC (GSU10_03575).
L-Homoserine <=> O-Phospho-L-homoserine. ATP + L-Homoserine <=> ADP + O-Phospho-L-homoserine (R01771, EC 2.7.1.39). Catalysed by homoserine kinase: GSU10_09610.
O-Phospho-L-homoserine <=> L-Threonine. O-Phospho-L-homoserine + H2O <=> L-Threonine + Orthophosphate (R01466, EC 4.2.3.1). Catalysed by threonine synthase: GSU10_09615.
L-Threonine <=> Glycine. L-Threonine <=> Glycine + Acetaldehyde (R00751, EC 4.1.2.48). Catalysed by threonine aldolase: GSU10_00635.
L-Homoserine <=> O-Succinyl-L-homoserine. Succinyl-CoA + L-Homoserine <=> CoA + O-Succinyl-L-homoserine (R01777, EC 2.3.1.46). Catalysed by homoserine O-acetyltransferase/O-succinyltransferase: GSU10_10130.
Pectate <=> 4-(4-Deoxy-alpha-D-gluc-4-enuronosyl)-D-galacturonate. Pectate <=> 4-(4-Deoxy-alpha-D-gluc-4-enuronosyl)-D-galacturonate + Pectate (R02361, EC 4.2.2.2). Catalysed by pectate lyase: GSU10_11045.
LL-2,6-Diaminoheptanedioate <=> meso-2,6-Diaminoheptanedioate (R02735, EC 5.1.1.7). Catalysed by diaminopimelate epimerase: GSU10_05645.
meso-2,6-Diaminoheptanedioate <=> L-Lysine. meso-2,6-Diaminoheptanedioate <=> L-Lysine + CO2 (R00451, EC 4.1.1.20). Catalysed by diaminopimelate decarboxylase: lysA (GSU10_09625).
D-Fructose <=> D-Fructose 1-phosphate. Protein N(pi)-phospho-L-histidine + D-Fructose <=> Protein histidine + D-Fructose 1-phosphate (R03232, EC 2.7.1.202). Catalysed by fructose PTS system EIIA component: GSU10_10710; fructose PTS system EIIBC or EIIC component: GSU10_10720.
2-Carboxy-2,5-dihydro-5-oxofuran-2-acetate <=> 2-Oxo-2,3-dihydrofuran-5-acetate. 2-Carboxy-2,5-dihydro-5-oxofuran-2-acetate <=> 2-Oxo-2,3-dihydrofuran-5-acetate + CO2 (R03470, EC 4.1.1.44). Catalysed by 4-carboxymuconolactone decarboxylase: GSU10_03310.
D-Allose 6-phosphate <=> D-Allulose 6-phosphate (R09030, EC 5.3.1.6). Catalysed by ribose 5-phosphate isomerase B: GSU10_07935.
3-Hydroxy-3-(4-methylpent-3-en-1-yl)glutaryl-CoA <=> 7-Methyl-3-oxo-6-octenoyl-CoA. 3-Hydroxy-3-(4-methylpent-3-en-1-yl)glutaryl-CoA <=> 7-Methyl-3-oxo-6-octenoyl-CoA + Acetate (R08090, EC 4.1.3.4). Catalysed by hydroxymethylglutaryl-CoA lyase: GSU10_14280.
7-Methyl-3-oxo-6-octenoyl-CoA <=> 5-Methylhex-4-enoyl-CoA + Acetyl-CoA. 7-Methyl-3-oxo-6-octenoyl-CoA + CoA <=> 5-Methylhex-4-enoyl-CoA + Acetyl-CoA (R08091, EC 2.3.1.16). Catalysed by acetyl-CoA acyltransferase: GSU10_07600.
5-Methyl-3-oxo-4-hexenoyl-CoA <=> 3-Methylcrotonyl-CoA. 5-Methyl-3-oxo-4-hexenoyl-CoA + CoA <=> 3-Methylcrotonyl-CoA + Acetyl-CoA (R08095, EC 2.3.1.16). Catalysed by acetyl-CoA acyltransferase: GSU10_07600.
O-Phospho-L-serine <=> 3-Phosphonooxypyruvate. O-Phospho-L-serine + 2-Oxoglutarate <=> 3-Phosphonooxypyruvate + L-Glutamate (R04173, EC 2.6.1.52). Catalysed by phosphoserine aminotransferase: GSU10_11280.
2,3,4,5-Tetrahydrodipicolinate <=> N-Succinyl-2-L-amino-6-oxoheptanedioate. Succinyl-CoA + 2,3,4,5-Tetrahydrodipicolinate + H2O <=> CoA + N-Succinyl-2-L-amino-6-oxoheptanedioate (R04365, EC 2.3.1.117). Catalysed by 2,3,4,5-tetrahydropyridine-2,6-dicarboxylate N-succinyltransferase: dapD (GSU10_09715).
N-Succinyl-LL-2,6-diaminoheptanedioate <=> N-Succinyl-2-L-amino-6-oxoheptanedioate. N-Succinyl-LL-2,6-diaminoheptanedioate + 2-Oxoglutarate <=> N-Succinyl-2-L-amino-6-oxoheptanedioate + L-Glutamate (R04475, EC 2.6.1.17). Catalysed by acetylornithine/N-succinyldiaminopimelate aminotransferase: GSU10_05775.
Benzoylacetyl-CoA <=> Benzoyl-CoA. Benzoylacetyl-CoA + CoA <=> Benzoyl-CoA + Acetyl-CoA (R05506, EC 2.3.1.16). Catalysed by acetyl-CoA acyltransferase: GSU10_07600.
2-Phenylacetamide <=> Phenylacetic acid. 2-Phenylacetamide + H2O <=> Phenylacetic acid + Ammonia (R02540, EC 3.5.1.4). Catalysed by amidase: GSU10_04700, GSU10_08495.
Benzamide <=> Benzoate. Benzamide + H2O <=> Benzoate + Ammonia (R05590, EC 3.5.1.4). Catalysed by amidase: GSU10_04700, GSU10_08495.
Trinitrotoluene <=> 4-Hydroxylamino-2,6-dinitrotoluene. Trinitrotoluene + 2 NADPH + 2 H+ <=> 4-Hydroxylamino-2,6-dinitrotoluene + 2 NADP+ + H2O (R08014, EC 1.-.-.-). Catalysed by N-ethylmaleimide reductase: GSU10_12460.
Trinitrotoluene <=> 4-Hydroxylamino-2,6-dinitrotoluene. Trinitrotoluene + 2 NADH + 2 H+ <=> 4-Hydroxylamino-2,6-dinitrotoluene + 2 NAD+ + H2O (R08017, EC 1.-.-.-). Catalysed by N-ethylmaleimide reductase: GSU10_12460.
Trinitrotoluene <=> 2-Hydroxylamino-4,6-dinitrotoluene. Trinitrotoluene + 2 NADH + 2 H+ <=> 2-Hydroxylamino-4,6-dinitrotoluene + 2 NAD+ + H2O (R08042, EC 1.-.-.-). Catalysed by N-ethylmaleimide reductase: GSU10_12460.
1D-chiro-Inositol <=> 1-Keto-D-chiro-inositol. 1D-chiro-Inositol + NAD+ <=> 1-Keto-D-chiro-inositol + NADH + H+ (R09951, EC 1.1.1.369). Catalysed by myo-inositol 2-dehydrogenase / D-chiro-inositol 1-dehydrogenase: GSU10_03545.
Methanesulfonic acid <=> Sulfite. Methanesulfonic acid + Reduced FMN + Oxygen <=> FMN + Sulfite + H2O + Formaldehyde (R10206, EC 1.14.14.34, 1.14.14.5). Catalysed by FMN reductase: GSU10_12550.
3,24-Dioxocholest-4-en-26-oyl-CoA <=> 3-Oxochol-4-en-24-oyl-CoA. 3,24-Dioxocholest-4-en-26-oyl-CoA + CoA <=> 3-Oxochol-4-en-24-oyl-CoA + Propanoyl-CoA (R13467, EC 2.3.1.16). Catalysed by acetyl-CoA acyltransferase: GSU10_07600.
3,22-Dioxochol-4-en-24-oyl-CoA <=> 3-Oxopregnene-20-carboxyl-CoA. 3,22-Dioxochol-4-en-24-oyl-CoA + CoA <=> 3-Oxopregnene-20-carboxyl-CoA + Acetyl-CoA (R13471, EC 2.3.1.16). Catalysed by acetyl-CoA acyltransferase: GSU10_07600.
3-[(3aS,4S,5R,7aS)-5-Hydroxy-7a-methyl-1-oxooctahydro-1H-inden-4-yl]-3-oxopropanoyl-CoA <=> (3aS,4S,5R,7aS)-5-Hydroxy-7a-methyl-1-oxooctahydro-1H-indene-4-carboxyl-CoA + Acetyl-CoA. 3-[(3aS,4S,5R,7aS)-5-Hydroxy-7a-methyl-1-oxooctahydro-1H-inden-4-yl]-3-oxopropanoyl-CoA + CoA <=> (3aS,4S,5R,7aS)-5-Hydroxy-7a-methyl-1-oxooctahydro-1H-indene-4-carboxyl-CoA + Acetyl-CoA (R13479, EC 2.3.1.16). Catalysed by acetyl-CoA acyltransferase: GSU10_07600.
9-Carboxy-6-methyl-3,7-dioxononanoyl-CoA <=> 7-Carboxy-4-methyl-5-oxoheptanoyl-CoA. 9-Carboxy-6-methyl-3,7-dioxononanoyl-CoA + CoA <=> 7-Carboxy-4-methyl-5-oxoheptanoyl-CoA + Acetyl-CoA (R13483, EC 2.3.1.16). Catalysed by acetyl-CoA acyltransferase: GSU10_07600.

Modules complete in this genome
Formaldehyde assimilation, ribulose monophosphate pathway (M00345)
Pentose phosphate pathway, non-oxidative phase, fructose-6P => ribose-5P (M00007)
Phosphate acetyltransferase-acetate kinase pathway, acetyl-CoA => acetate (M00579)
CAM (Crassulacean acid metabolism), dark (M00168)
Methylcitrate cycle (M00982)
